One subsystem of iYL1228 strain model KP6973, a genome-scale metabolic model of Klebsiella pneumoniae strain KP6973: 5 reactions and 4 genes.

- Glycolaldehyde + H2O + NAD+ -> Glycolate C2H3O3 + 2 H+ + NADH in the cytosol. Glycolaldehyde dehydrogenase (EC 1.2.1.21), encoded by aldA.
- 5,10-Methylenetetrahydrofolate + NADP+ <-> 5,10-Methenyltetrahydrofolate + NADPH in the cytosol. Methylenetetrahydrofolate dehydrogenase (NADP) (EC 1.5.1.5), encoded by folD.
- H2O + 5,10-Methenyltetrahydrofolate <-> 10-Formyltetrahydrofolate + H+ in the cytosol. Methenyltetrahydrofolate cyclohydrolase (EC 1.5.1.15, 3.5.4.9), encoded by folD.
- 10-Formyltetrahydrofolate + H2O -> Formate + H+ + 5,6,7,8-Tetrahydrofolate in the cytosol. Formyltetrahydrofolate deformylase (EC 3.5.1.10), encoded by purU.
- 2 H+ + 5,10-Methylenetetrahydrofolate + NADH -> 5-Methyltetrahydrofolate + NAD+ in the cytosol. 5,10-methylenetetrahydrofolate reductase (NADH) (EC 1.5.1.20), encoded by metF.

Genes: purU, aldA, folD, metF

Subsystem: Folate Metabolism